L-homocysteine biosynthesis in an organism or community that the file does not name
Subsystem of SRR22360819_bin.20 (ParkinsonLab/Chicken_microbiome), a genome-scale metabolic model of an organism or community that the file does not name. It holds 3 reactions and 3 genes.

1. O-acetyl-L-homoserine:methanethiol 3-amino-3-carboxypropyltransferase, EC 2.5.1.49
   MTTL + O-Acetyl-L-homoserine → H+ + Acetate + L-Methionine  (cytosol)
   Genes: k141_90774_31_1299

2. O-acetyl-L-homoserine:hydrogen sulfide S-(3-amino-3-carboxypropyl)transferase, EC 2.5.1.49
   O-Acetyl-L-homoserine + H2S → Acetate + Homocysteine  (cytosol)
   Genes: k141_90774_31_1299

3. O3-acetyl-L-serine:thiosulfate 2-amino-2-carboxyethyltransferase (reducing, L-cysteine-forming), EC 2.5.1.49
   O-Acetyl-L-serine + H2S2O3 + trdrd → H+ + Acetate + L-Cysteine + Sulfite + trdox  (cytosol)
   Genes: k141_27073_1061_141 or k141_28043_5319_6236 or k141_90774_31_1299